Taurine and hypotaurine metabolism in Deinococcus deserti (strain VCD115 / DSM 17065 / LMG 22923)
Subsystem of Path2Models BMID000000140386, a genome-scale metabolic model of Deinococcus deserti (strain VCD115 / DSM 17065 / LMG 22923). It holds 5 reactions and 13 genes.
The model assigns no subsystems; reactions are grouped by the KEGG pathway of their KEGG reaction, so a group may be only a fragment of its pathway. Arrows are two-way because the pipeline did not curate directions.

1. L-Alanine:NAD+ oxidoreductase (deaminating) (MNXR621_i), EC 1.4.1.1
   H2O + L-alanine zwitterion + NAD(+) <-> H(+) + NADH(2-) + NH4(+) + pyruvate  (intracellular)
   Genes: Deide_18020 or Deide_11530 or MetaCyc_GHOM_2047_MONOMER

2. L-glutamate:NAD+ oxidoreductase (deaminating) (MNXR32818_i), EC 1.4.1.2, 1.4.1.3, 1.4.1.4
   H2O + NAD(+) + L-glutamate <-> H(+) + NADH(2-) + NH4(+) + 2-oxoglutarate  (intracellular)
   Genes: Deide_18260 or Deide_18270 or Deide_14530 or Deide_20940 or Deide_20950

3. acetyl-CoA:phosphate acetyltransferase (MNXR4502_i), EC 2.3.1.8
   CoA + acetyl phosphate(2-) <-> acetyl-CoA(4-) + phosphate  (intracellular)
   Genes: Deide_23230 or MetaCyc_GHOM_2622_MONOMER

4. (5-L-glutamyl)-peptide:taurine 5-glutamyltransferase (MNXR59275_i), EC 2.3.2.2
   taurine + (5-L-Glutamyl)-peptide <-> a peptide + 5-Glutamyl-taurine  (intracellular)
   Genes: Deide_1p01510

5. ATP:acetate phosphotransferase (MNXR390_i), EC 2.7.2.1, 2.7.2.15
   acetyl phosphate(2-) + ADP <-> acetate + ATP  (intracellular)
   Genes: Deide_23220 or MetaCyc_GHOM_2621_MONOMER

Genes: Deide_18020, Deide_11530, MetaCyc_GHOM_2047_MONOMER, Deide_18260, Deide_18270, Deide_14530, Deide_20940, Deide_20950, Deide_23230, MetaCyc_GHOM_2622_MONOMER, Deide_1p01510, Deide_23220, MetaCyc_GHOM_2621_MONOMER